Riboflavin metabolism in Escherichia coli O78:H11 (strain H10407 / ETEC)
Subsystem of Path2Models BMID000000142132, a genome-scale metabolic model of Escherichia coli O78:H11 (strain H10407 / ETEC). It holds 12 reactions and 10 genes.
The model assigns no subsystems; reactions are grouped by the KEGG pathway of their KEGG reaction, so a group may be only a fragment of its pathway. Arrows are two-way because the pipeline did not curate directions.

1. ATP:FMN adenylyltransferase (MNXR55426_i), EC 2.7.7.2
   H(+) + ATP + flavin mononucleotide <=> diphosphate(3-) + FAD  (intracellular)
   Genes: ETEC_0025

2. GTP 7,8-8,9-dihydrolase (diphosphate-forming) (MNXR2835_i), EC 3.5.4.25
   3 H2O + GTP <=> 2 H(+) + diphosphate(3-) + formate + 2,5-diamino-4-hydroxy-6-(5-phosphonatoribosylamino)pyrimidine(3-)  (intracellular)
   Genes: ETEC_1381

3. 2,5-Diamino-6-hydroxy-4-(5-phosphoribosylamino)-pyrimidine 2-aminohydrolase (MNXR1583_i), EC 3.5.4.26
   H(+) + H2O + 2,5-diamino-4-hydroxy-6-(5-phosphonatoribosylamino)pyrimidine(3-) <=> NH4(+) + 5-amino-6-(5-phospho-D-ribosylamino)uracil  (intracellular)
   Genes: ETEC_0467

4. 5-amino-6-(5-phosphoribitylamino)uracil:NADP+ 1'-oxidoreductase (MNXR745_i), EC 1.1.1.193
   H(+) + 5-amino-6-(5-phospho-D-ribosylamino)uracil + NADPH <=> 5-amino-6-(5-phospho-D-ribitylamino)uracil + NADP(+)  (intracellular)
   Genes: ETEC_0467

5. FMNH2:NADP+ oxidoreductase (MNXR55424_i), EC 1.5.1.-, 1.5.1.29, 1.5.1.38, 1.5.1.39
   2 H(+) + flavin mononucleotide + NADPH <=> FMNH2 + NADP(+)  (intracellular)
   Genes: ETEC_1005 or ETEC_4119

6. FMNH2:NAD+ oxidoreductase (MNXR55427_i), EC 1.5.1.-, 1.5.1.29, 1.5.1.39, 1.5.1.41, 1.5.1.42
   2 H(+) + NADH(2-) + flavin mononucleotide <=> FMNH2 + NAD(+)  (intracellular)
   Genes: ETEC_4119 or ETEC_1005

7. D-ribulose 5-phosphate formate-lyase (L-3,4-dihydroxybutan-2-one 4-phosphate-forming) (MNXR55201_i), EC 4.1.99.12
   H(+) + 1-deoxy-L-glycero-tetrulose 4-phosphate + formate <=> D-ribulose 5-phosphate(2-)  (intracellular)
   Genes: ETEC_3313

8. riboflavin-5-phosphate phosphohydrolase (acid optimum) (MNXR54973_i), EC 3.1.3.-, 3.1.3.2
   H2O + flavin mononucleotide <=> riboflavin + phosphate  (intracellular)
   Genes: ETEC_1049 or ETEC_4365

9. ATP:riboflavin 5'-phosphotransferase (MNXR55877_i), EC 2.7.1.26
   H(+) + flavin mononucleotide + ADP <=> riboflavin + ATP  (intracellular)
   Genes: ETEC_0025

10. 6,7-Dimethyl-8-(1-D-ribityl)lumazine:6,7-dimethyl-8-(1-D-ribityl)lumazine 2,3-butanediyltransferase (MNXR4584_i), EC 2.5.1.9
   H(+) + riboflavin + 5-amino-6-(D-ribitylamino)uracil <=> H(+) + 2 6,7-dimethyl-8-(1-D-ribityl)lumazine  (intracellular)
   Genes: ETEC_1697

11. 5-amino-6-(D-ribitylamino)uracil butanedionetransferase (MNXR55878_i), EC 2.5.1.78, 2.5.1.9
   H(+) + 6,7-dimethyl-8-(1-D-ribityl)lumazine + 2 H2O + phosphate <=> H(+) + 1-deoxy-L-glycero-tetrulose 4-phosphate + 5-amino-6-(D-ribitylamino)uracil  (intracellular)
   Genes: ETEC_0468

12. CTP:riboflavin 5'-phosphotransferase (MNXR57281_i), EC 2.7.1.161
   H(+) + CDP + flavin mononucleotide <=> riboflavin + CTP(3-)  (intracellular)
   Genes: ETEC_0025